blankName (saracardoso/Metabolic_Models): Carnitine shuttle (mitochondrial)
Organism: Homo sapiens
112 reactions and 8 genes.

1. MAR00161, EC 2.3.1.7
   CoA + O-butanoylcarnitine => butyryl-CoA + L-carnitine  (mitochondria)
   Genes: CRAT or CPT2
   Evidence: PMID 12133002, 4475632, 5810070 Closed in the default model.

2. MAR00160
   L-carnitine [cytosol] + O-butanoylcarnitine [mitochondria] <=> L-carnitine [mitochondria] + O-butanoylcarnitine [cytosol]
   Genes: SLC25A20
   Evidence: PMID 14598172, 18406340, 6361812, 8132483, 1735445, 1988962, 2351134, 2355017, 7892212

3. MAR00162
   L-carnitine [mitochondria] + L-octanoylcarnitine [cytosol] <=> L-carnitine [cytosol] + L-octanoylcarnitine [mitochondria]
   Genes: SLC25A20
   Evidence: PMID 14598172, 18406340, 6361812, 8132483, 1735445, 1988962, 2351134, 2355017, 7892212

4. MAR02596
   L-carnitine [cytosol] + O-propanoylcarnitine [mitochondria] => L-carnitine [mitochondria] + O-propanoylcarnitine [cytosol]
   Genes: SLC25A20 or SLC25A29
   Evidence: PMID 14598172, 18406340, 6361812, 8132483, 1735445, 1988962, 2351134, 2355017, 7892212 Closed in the default model.

5. MAR00163, EC 2.3.1.137
   CoA + L-octanoylcarnitine <=> L-carnitine + octanoyl-CoA  (mitochondria)
   Genes: CROT
   Evidence: PMID 1735445, 1988962, 2355017, 6361812, 7892212

6. MAR02592
   L-carnitine [mitochondria] + O-acetylcarnitine [cytosol] => L-carnitine [cytosol] + O-acetylcarnitine [mitochondria]
   Genes: SLC25A20 or SLC25A29
   Evidence: PMID 14598172, 18406340, 6361812, 8132483, 1735445, 1988962, 2351134, 2355017, 7892212 Closed in the default model.

7. MAR02603
   dodecanoylcarnitine [mitochondria] + L-carnitine [cytosol] <=> dodecanoylcarnitine [cytosol] + L-carnitine [mitochondria]
   Genes: SLC22A9 or SLC22A1 or SLC25A20 or SLC25A29 or SLC22A4

8. MAR02593, EC 2.3.1.7
   CoA + O-acetylcarnitine <=> acetyl-CoA + L-carnitine  (mitochondria)
   Genes: CRAT or CPT2
   Evidence: PMID 14598172, 2351134, 6361812, 8132483

9. MAR02598, EC 2.3.1.7
   CoA + O-propanoylcarnitine <=> L-carnitine + propanoyl-CoA  (mitochondria)
   Genes: CRAT or CPT2
   Evidence: PMID 12133002, 4475632, 5810070

10. MAR02600
   L-carnitine [mitochondria] + malonyl-carnitin [cytosol] => L-carnitine [cytosol] + malonyl-carnitin [mitochondria]
   Genes: SLC22A9 or SLC22A1 or SLC25A20 or SLC25A29 or SLC22A4
   Evidence: PMID 14598172, 18406340, 6361812, 8132483, 1735445, 1988962, 2351134, 2355017, 7892212 Closed in the default model.

11. MAR02606
   L-carnitine [cytosol] + tridecanoylcarnitine [mitochondria] => L-carnitine [mitochondria] + tridecanoylcarnitine [cytosol]
   Genes: SLC22A9 or SLC22A1 or SLC25A20 or SLC25A29 or SLC22A4 Closed in the default model.

12. MAR02604, EC 2.3.1.7
   CoA + dodecanoylcarnitine <=> lauroyl-CoA + L-carnitine  (mitochondria)
   Genes: CRAT or CPT2

13. MAR02613, EC 2.3.1.7
   (9E)-tetradecenoyl-CoA + L-carnitine <=> CoA + tetradecenoylcarnitine(5)  (mitochondria)
   Genes: CRAT or CPT2

14. MAR02612
   L-carnitine [cytosol] + tetradecenoylcarnitine(5) [mitochondria] => L-carnitine [mitochondria] + tetradecenoylcarnitine(5) [cytosol]
   Genes: SLC22A9 or SLC22A1 or SLC25A20 or SLC25A29 or SLC22A4 Closed in the default model.

15. MAR02616
   L-carnitine [cytosol] + tetradecenoylcarnitine(7) [mitochondria] <=> L-carnitine [mitochondria] + tetradecenoylcarnitine(7) [cytosol]
   Genes: SLC22A9 or SLC22A1 or SLC25A20 or SLC25A29 or SLC22A4

16. MAR02618, EC 2.3.1.7
   (7Z)-tetradecenoyl-CoA + L-carnitine <=> CoA + tetradecenoylcarnitine(7)  (mitochondria)
   Genes: CRAT or CPT2

17. MAR02622, EC 2.3.1.7
   5-tetradecenoyl-CoA + L-carnitine => CoA + tetradecenoylcarnitine(9)  (mitochondria)
   Genes: CRAT or CPT2 Closed in the default model.

18. MAR02621
   L-carnitine [cytosol] + tetradecenoylcarnitine(9) [mitochondria] => L-carnitine [mitochondria] + tetradecenoylcarnitine(9) [cytosol]
   Genes: SLC22A9 or SLC22A1 or SLC25A20 or SLC25A29 or SLC22A4 Closed in the default model.

19. MAR02625, EC 2.3.1.7
   CoA + pentadecanoylcarnitine <=> L-carnitine + pentadecanoyl-CoA  (mitochondria)
   Genes: CRAT or CPT2

20. MAR02629
   L-carnitine [cytosol] + L-palmitoylcarnitine [mitochondria] <=> L-carnitine [mitochondria] + L-palmitoylcarnitine [cytosol]
   Genes: SLC22A9 or SLC22A1 or SLC25A20 or SLC25A29 or SLC22A4
   Evidence: PMID 14598172, 18406340, 6361812, 8132483, 1735445, 1988962, 2351134, 2355017, 7892212, 9399886

21. MAR02635, EC 2.3.1.7
   7-hexadecenoyl-CoA + L-carnitine => CoA + hexadecenoylcarnitine(9)  (mitochondria)
   Genes: CRAT or CPT2 Closed in the default model.

22. MAR02634
   hexadecenoylcarnitine(9) [mitochondria] + L-carnitine [cytosol] => hexadecenoylcarnitine(9) [cytosol] + L-carnitine [mitochondria]
   Genes: SLC22A9 or SLC22A1 or SLC25A20 or SLC25A29 or SLC22A4 Closed in the default model.

23. MAR02638
   L-carnitine [cytosol] + palmitoleoyl-carnitine [mitochondria] <=> L-carnitine [mitochondria] + palmitoleoyl-carnitine [cytosol]
   Genes: SLC22A9 or SLC22A1 or SLC25A20 or SLC25A29 or SLC22A4
   Evidence: PMID 14598172, 18406340, 6361812, 8132483, 1735445, 1988962, 2351134, 2355017, 7892212

24. MAR02646, EC 2.3.1.7
   CoA + heptadecanoylcarnitine <=> heptadecanoyl-CoA + L-carnitine  (mitochondria)
   Genes: CRAT or CPT2

25. MAR02650, EC 2.3.1.7
   (10Z)-heptadecenoyl-CoA + L-carnitine => CoA + heptadecenoylcarnitine(7)  (mitochondria)
   Genes: CRAT or CPT2 Closed in the default model.

26. MAR02649
   heptadecenoylcarnitine(7) [mitochondria] + L-carnitine [cytosol] => heptadecenoylcarnitine(7) [cytosol] + L-carnitine [mitochondria]
   Genes: SLC22A9 or SLC22A1 or SLC25A20 or SLC25A29 or SLC22A4 Closed in the default model.

27. MAR02652
   heptadecenoylcarnitine(8) [mitochondria] + L-carnitine [cytosol] <=> heptadecenoylcarnitine(8) [cytosol] + L-carnitine [mitochondria]
   Genes: SLC22A9 or SLC22A1 or SLC25A20 or SLC25A29 or SLC22A4

28. MAR02653, EC 2.3.1.7
   9-heptadecenoyl-CoA + L-carnitine <=> CoA + heptadecenoylcarnitine(8)  (mitochondria)
   Genes: CRAT or CPT2

29. MAR02656, EC 2.3.1.7
   CoA + stearoylcarnitine <=> L-carnitine + stearoyl-CoA  (mitochondria)
   Genes: CRAT or CPT2

30. MAR02659, EC 2.3.1.7
   (13Z)-octadecenoyl-CoA + L-carnitine <=> CoA + octadecenoylcarnitine(5)  (mitochondria)
   Genes: CRAT or CPT2

31. MAR02658
   L-carnitine [cytosol] + octadecenoylcarnitine(5) [mitochondria] => L-carnitine [mitochondria] + octadecenoylcarnitine(5) [cytosol]
   Genes: SLC22A9 or SLC22A1 or SLC25A20 or SLC25A29 or SLC22A4 Closed in the default model.

32. MAR02667
   (9E)-octadecenoylcarnitine [cytosol] + L-carnitine [mitochondria] => (9E)-octadecenoylcarnitine [mitochondria] + L-carnitine [cytosol]
   Genes: SLC22A9 or SLC22A1 or SLC25A20 or SLC25A29 or SLC22A4 Closed in the default model.

33. MAR02668, EC 2.3.1.7
   (9E)-octadecenoyl-CoA + L-carnitine <=> (9E)-octadecenoylcarnitine + CoA  (mitochondria)
   Genes: CRAT or CPT2

34. MAR02609
   L-carnitine [cytosol] + tetradecanoylcarnitine [mitochondria] => L-carnitine [mitochondria] + tetradecanoylcarnitine [cytosol]
   Genes: SLC22A9 or SLC22A1 or SLC25A20 or SLC25A29 or SLC22A4 Closed in the default model.

35. MAR02670
   L-carnitine [cytosol] + octadecenoylcarnitine(11) [mitochondria] <=> L-carnitine [mitochondria] + octadecenoylcarnitine(11) [cytosol]
   Genes: SLC22A9 or SLC22A1 or SLC25A20 or SLC25A29 or SLC22A4

36. MAR02671, EC 2.3.1.7
   (7Z)-octadecenoyl-CoA + L-carnitine <=> CoA + octadecenoylcarnitine(11)  (mitochondria)
   Genes: CRAT or CPT2

37. MAR02673
   (6Z,9Z)-octadecadienoylcarnitine [cytosol] + L-carnitine [mitochondria] => (6Z,9Z)-octadecadienoylcarnitine [mitochondria] + L-carnitine [cytosol]
   Genes: SLC22A9 or SLC22A1 or SLC25A20 or SLC25A29 or SLC22A4 Closed in the default model.

38. MAR02674, EC 2.3.1.7
   (6Z,9Z)-octadecadienoyl-CoA + L-carnitine <=> (6Z,9Z)-octadecadienoylcarnitine + CoA  (mitochondria)
   Genes: CRAT or CPT2

39. MAR02624
   L-carnitine [cytosol] + pentadecanoylcarnitine [mitochondria] => L-carnitine [mitochondria] + pentadecanoylcarnitine [cytosol]
   Genes: SLC22A9 or SLC22A1 or SLC25A20 or SLC25A29 or SLC22A4 Closed in the default model.

40. MAR02676
   L-carnitine [cytosol] + nonadecanoylcarnitine [mitochondria] <=> L-carnitine [mitochondria] + nonadecanoylcarnitine [cytosol]
   Genes: SLC22A9 or SLC22A1 or SLC25A20 or SLC25A29 or SLC22A4

41. MAR02677, EC 2.3.1.7
   CoA + nonadecanoylcarnitine <=> L-carnitine + nonadecanoyl-CoA  (mitochondria)
   Genes: CRAT or CPT2

42. MAR02680, EC 2.3.1.7
   CoA + eicosanoylcarnitine <=> eicosanoyl-CoA + L-carnitine  (mitochondria)
   Genes: CRAT or CPT2

43. MAR02682
   eicosenoylcarnitine(7) [mitochondria] + L-carnitine [cytosol] <=> eicosenoylcarnitine(7) [cytosol] + L-carnitine [mitochondria]
   Genes: SLC22A9 or SLC22A1 or SLC25A20 or SLC25A29 or SLC22A4

44. MAR02683, EC 2.3.1.7
   (13Z)-eicosenoyl-CoA + L-carnitine <=> CoA + eicosenoylcarnitine(7)  (mitochondria)
   Genes: CRAT or CPT2

45. MAR02685
   eicosenoylcarnitine(9) [mitochondria] + L-carnitine [cytosol] <=> eicosenoylcarnitine(9) [cytosol] + L-carnitine [mitochondria]
   Genes: SLC22A9 or SLC22A1 or SLC25A20 or SLC25A29 or SLC22A4

46. MAR02686, EC 2.3.1.7
   (11Z)-eicosenoyl-CoA + L-carnitine <=> CoA + eicosenoylcarnitine(9)  (mitochondria)
   Genes: CRAT or CPT2

47. MAR02688
   eicosenoylcarnitine(11) [mitochondria] + L-carnitine [cytosol] <=> eicosenoylcarnitine(11) [cytosol] + L-carnitine [mitochondria]
   Genes: SLC22A9 or SLC22A1 or SLC25A20 or SLC25A29 or SLC22A4

48. MAR02689, EC 2.3.1.7
   9-eicosenoyl-CoA + L-carnitine <=> CoA + eicosenoylcarnitine(11)  (mitochondria)
   Genes: CRAT or CPT2

49. MAR02691
   (8Z,11Z)-eicosadienoylcarnitine [cytosol] + L-carnitine [mitochondria] <=> (8Z,11Z)-eicosadienoylcarnitine [mitochondria] + L-carnitine [cytosol]
   Genes: SLC22A9 or SLC22A1 or SLC25A20 or SLC25A29 or SLC22A4

50. MAR02692, EC 2.3.1.7
   (8Z,11Z)-eicosadienoyl-CoA + L-carnitine <=> (8Z,11Z)-eicosadienoylcarnitine + CoA  (mitochondria)
   Genes: CRAT or CPT2

51. MAR02644
   heptadecanoylcarnitine [mitochondria] + L-carnitine [cytosol] => heptadecanoylcarnitine [cytosol] + L-carnitine [mitochondria]
   Genes: SLC22A9 or SLC22A1 or SLC25A20 or SLC25A29 or SLC22A4 Closed in the default model.

52. MAR02695
   (5Z,8Z,11Z)-eicosatrienoylcarnitine [cytosol] + L-carnitine [mitochondria] <=> (5Z,8Z,11Z)-eicosatrienoylcarnitine [mitochondria] + L-carnitine [cytosol]
   Genes: SLC22A9 or SLC22A1 or SLC25A20 or SLC25A29 or SLC22A4

53. MAR02697, EC 2.3.1.7
   (5Z,8Z,11Z)-eicosatrienoyl-CoA + L-carnitine <=> (5Z,8Z,11Z)-eicosatrienoylcarnitine + CoA  (mitochondria)
   Genes: CRAT or CPT2

54. MAR02655
   L-carnitine [cytosol] + stearoylcarnitine [mitochondria] => L-carnitine [mitochondria] + stearoylcarnitine [cytosol]
   Genes: SLC22A9 or SLC22A1 or SLC25A20 or SLC25A29 or SLC22A4 Closed in the default model.

55. MAR02700
   heneicosanoylcarnitine [mitochondria] + L-carnitine [cytosol] <=> heneicosanoylcarnitine [cytosol] + L-carnitine [mitochondria]
   Genes: SLC22A9 or SLC22A1 or SLC25A20 or SLC25A29 or SLC22A4

56. MAR02701, EC 2.3.1.7
   CoA + heneicosanoylcarnitine <=> heneicosanoyl-CoA + L-carnitine  (mitochondria)
   Genes: CRAT or CPT2

57. MAR02703
   docosanoylcarnitine [mitochondria] + L-carnitine [cytosol] <=> docosanoylcarnitine [cytosol] + L-carnitine [mitochondria]
   Genes: SLC22A9 or SLC22A1 or SLC25A20 or SLC25A29 or SLC22A4

58. MAR02704, EC 2.3.1.7
   CoA + docosanoylcarnitine <=> docosanoyl-CoA + L-carnitine  (mitochondria)
   Genes: CRAT or CPT2

59. MAR02706
   docosenoylcarnitine [mitochondria] + L-carnitine [cytosol] <=> docosenoylcarnitine [cytosol] + L-carnitine [mitochondria]
   Genes: SLC22A9 or SLC22A1 or SLC25A20 or SLC25A29 or SLC22A4

60. MAR02707, EC 2.3.1.7
   (13Z)-docosenoyl-CoA + L-carnitine <=> CoA + docosenoylcarnitine  (mitochondria)
   Genes: CRAT or CPT2

61. MAR02709
   docosenoylcarnitine(11) [mitochondria] + L-carnitine [cytosol] <=> docosenoylcarnitine(11) [cytosol] + L-carnitine [mitochondria]
   Genes: SLC22A9 or SLC22A1 or SLC25A20 or SLC25A29 or SLC22A4

62. MAR02710, EC 2.3.1.7
   (11Z)-docosenoyl-CoA + L-carnitine <=> CoA + docosenoylcarnitine(11)  (mitochondria)
   Genes: CRAT or CPT2

63. MAR02715
   (6Z,9Z,12Z,15Z)-octadecatetraenoylcarnitine [cytosol] + L-carnitine [mitochondria] <=> (6Z,9Z,12Z,15Z)-octadecatetraenoylcarnitine [mitochondria] + L-carnitine [cytosol]
   Genes: SLC22A9 or SLC22A1 or SLC25A20 or SLC25A29 or SLC22A4

64. MAR02661
   L-carnitine [cytosol] + octadecenoylcarnitine(7) [mitochondria] => L-carnitine [mitochondria] + octadecenoylcarnitine(7) [cytosol]
   Genes: SLC22A9 or SLC22A1 or SLC25A20 or SLC25A29 or SLC22A4 Closed in the default model.

65. MAR02716, EC 2.3.1.7
   (6Z,9Z,12Z,15Z)-octadecatetraenoyl-CoA + L-carnitine => (6Z,9Z,12Z,15Z)-octadecatetraenoylcarnitine + CoA  (mitochondria)
   Genes: CRAT or CPT2 Closed in the default model.

66. MAR02718
   (8Z,11Z,14Z,17Z)-eicosatetraenoylcarnitine [cytosol] + L-carnitine [mitochondria] => (8Z,11Z,14Z,17Z)-eicosatetraenoylcarnitine [mitochondria] + L-carnitine [cytosol]
   Genes: SLC22A9 or SLC22A1 or SLC25A20 or SLC25A29 or SLC22A4 Closed in the default model.

67. MAR02719, EC 2.3.1.7
   (8Z,11Z,14Z,17Z)-eicosatetraenoyl-CoA + L-carnitine <=> (8Z,11Z,14Z,17Z)-eicosatetraenoylcarnitine + CoA  (mitochondria)
   Genes: CRAT or CPT2

68. MAR02664
   L-carnitine [cytosol] + L-oleoylcarnitine [mitochondria] => L-carnitine [mitochondria] + L-oleoylcarnitine [cytosol]
   Genes: SLC22A9 or SLC22A1 or SLC25A20 or SLC25A29 or SLC22A4
   Evidence: PMID 14598172, 18406340, 6361812, 8132483, 1735445, 1988962, 2351134, 2355017, 7892212 Closed in the default model.

69. MAR02722
   (5Z,8Z,11Z,14Z,17Z)-eicosapentaenoylcarnitine [cytosol] + L-carnitine [mitochondria] => (5Z,8Z,11Z,14Z,17Z)-eicosapentaenoylcarnitine [mitochondria] + L-carnitine [cytosol]
   Genes: SLC22A9 or SLC22A1 or SLC25A20 or SLC25A29 or SLC22A4 Closed in the default model.

70. MAR02724, EC 2.3.1.7
   (5Z,8Z,11Z,14Z,17Z)-eicosapentaenoyl-CoA + L-carnitine <=> (5Z,8Z,11Z,14Z,17Z)-eicosapentaenoylcarnitine + CoA  (mitochondria)
   Genes: CRAT or CPT2

71. MAR02679
   eicosanoylcarnitine [mitochondria] + L-carnitine [cytosol] => eicosanoylcarnitine [cytosol] + L-carnitine [mitochondria]
   Genes: SLC22A9 or SLC22A1 or SLC25A20 or SLC25A29 or SLC22A4 Closed in the default model.

72. MAR02727
   (7Z,10Z,13Z,16Z,19Z)-docosapentaenoylcarnitine [cytosol] + L-carnitine [mitochondria] => (7Z,10Z,13Z,16Z,19Z)-docosapentaenoylcarnitine [mitochondria] + L-carnitine [cytosol]
   Genes: SLC22A9 or SLC22A1 or SLC25A20 or SLC25A29 or SLC22A4 Closed in the default model.

73. MAR02729, EC 2.3.1.7
   (7Z,10Z,13Z,16Z,19Z)-docosapentaenoyl-CoA + L-carnitine <=> (7Z,10Z,13Z,16Z,19Z)-docosapentaenoylcarnitine + CoA  (mitochondria)
   Genes: CRAT or CPT2

74. MAR02712
   L-carnitine [cytosol] + octadecatrienoylcarnitine [mitochondria] => L-carnitine [mitochondria] + octadecatrienoylcarnitine [cytosol]
   Genes: SLC22A9 or SLC22A1 or SLC25A20 or SLC25A29 or SLC22A4 Closed in the default model.

75. MAR02732, EC 2.3.1.7
   (4Z,7Z,10Z,13Z,16Z,19Z)-docosahexaenoyl-CoA + L-carnitine <=> CoA + docosahexaenoylcarnitine  (mitochondria)
   Genes: CRAT or CPT2

76. MAR02731
   docosahexaenoylcarnitine [mitochondria] + L-carnitine [cytosol] => docosahexaenoylcarnitine [cytosol] + L-carnitine [mitochondria]
   Genes: SLC22A9 or SLC22A1 or SLC25A20 or SLC25A29 or SLC22A4 Closed in the default model.

77. MAR02734
   (11Z,14Z,17Z)-eicosatrienoylcarnitine [cytosol] + L-carnitine [mitochondria] <=> (11Z,14Z,17Z)-eicosatrienoylcarnitine [mitochondria] + L-carnitine [cytosol]
   Genes: SLC22A9 or SLC22A1 or SLC25A20 or SLC25A29 or SLC22A4

78. MAR02735, EC 2.3.1.7
   (11Z,14Z,17Z)-eicosatrienoyl-CoA + L-carnitine <=> (11Z,14Z,17Z)-eicosatrienoylcarnitine + CoA  (mitochondria)
   Genes: CRAT or CPT2

79. MAR02737
   13,16,19-docosatrienoylcarnitine [cytosol] + L-carnitine [mitochondria] <=> 13,16,19-docosatrienoylcarnitine [mitochondria] + L-carnitine [cytosol]
   Genes: SLC22A9 or SLC22A1 or SLC25A20 or SLC25A29 or SLC22A4

80. MAR02738, EC 2.3.1.7
   13,16,19-docosatrienoyl-CoA + L-carnitine <=> 13,16,19-docosatrienoylcarnitine + CoA  (mitochondria)
   Genes: CRAT or CPT2

81. MAR02740
   10,13,16,19-docosatetraenoylcarnitine [cytosol] + L-carnitine [mitochondria] <=> 10,13,16,19-docosatetraenoylcarnitine [mitochondria] + L-carnitine [cytosol]
   Genes: SLC22A9 or SLC22A1 or SLC25A20 or SLC25A29 or SLC22A4

82. MAR02741, EC 2.3.1.7
   10,13,16,19-docosatetraenoyl-CoA + L-carnitine <=> 10,13,16,19-docosatetraenoylcarnitine + CoA  (mitochondria)
   Genes: CRAT or CPT2

83. MAR02744
   L-carnitine [cytosol] + linoleic-carnitine [mitochondria] => L-carnitine [mitochondria] + linoleic-carnitine [cytosol]
   Genes: SLC22A9 or SLC22A1 or SLC25A20 or SLC25A29 or SLC22A4 Closed in the default model.

84. MAR02748
   gamma-linolenoylcarnitine [mitochondria] + L-carnitine [cytosol] <=> gamma-linolenoylcarnitine [cytosol] + L-carnitine [mitochondria]
   Genes: SLC22A9 or SLC22A1 or SLC25A20 or SLC25A29 or SLC22A4

85. MAR02754, EC 2.3.1.7
   CoA + eicosatrienoylcarnitine <=> dihomo-gamma-linolenoyl-CoA + L-carnitine  (mitochondria)
   Genes: CRAT or CPT2

86. MAR02757
   arachidonyl-carnitine [mitochondria] + L-carnitine [cytosol] <=> arachidonyl-carnitine [cytosol] + L-carnitine [mitochondria]
   Genes: SLC22A9 or SLC22A1 or SLC25A20 or SLC25A29 or SLC22A4

87. MAR02761, EC 2.3.1.7
   (7Z,10Z,13Z,16Z)-docosatetraenoyl-CoA + L-carnitine <=> CoA + ocosatetraenoylcarnitine  (mitochondria)
   Genes: CRAT or CPT2

88. MAR02760
   L-carnitine [cytosol] + ocosatetraenoylcarnitine [mitochondria] => L-carnitine [mitochondria] + ocosatetraenoylcarnitine [cytosol]
   Genes: SLC22A9 or SLC22A1 or SLC25A20 or SLC25A29 or SLC22A4 Closed in the default model.

89. MAR02764
   (4Z,7Z,10Z,13Z,16Z)-docosapentaenoylcarnitine [cytosol] + L-carnitine [mitochondria] => (4Z,7Z,10Z,13Z,16Z)-docosapentaenoylcarnitine [mitochondria] + L-carnitine [cytosol]
   Genes: SLC22A9 or SLC22A1 or SLC25A20 or SLC25A29 or SLC22A4 Closed in the default model.

90. MAR02766, EC 2.3.1.7
   (4Z,7Z,10Z,13Z,16Z)-docosapentaenoyl-CoA + L-carnitine <=> (4Z,7Z,10Z,13Z,16Z)-docosapentaenoylcarnitine + CoA  (mitochondria)
   Genes: CRAT or CPT2

91. MAR02753
   eicosatrienoylcarnitine [mitochondria] + L-carnitine [cytosol] => eicosatrienoylcarnitine [cytosol] + L-carnitine [mitochondria]
   Genes: SLC22A9 or SLC22A1 or SLC25A20 or SLC25A29 or SLC22A4 Closed in the default model.

92. MAR02769
   eicosadienoylcarnitine [mitochondria] + L-carnitine [cytosol] <=> eicosadienoylcarnitine [cytosol] + L-carnitine [mitochondria]
   Genes: SLC22A9 or SLC22A1 or SLC25A20 or SLC25A29 or SLC22A4

93. MAR02770, EC 2.3.1.7
   (11Z,14Z)-eicosadienoyl-CoA + L-carnitine <=> CoA + eicosadienoylcarnitine  (mitochondria)
   Genes: CRAT or CPT2

94. MAR02772
   (13Z,16Z)-docosadienoylcarnitine [cytosol] + L-carnitine [mitochondria] <=> (13Z,16Z)-docosadienoylcarnitine [mitochondria] + L-carnitine [cytosol]
   Genes: SLC22A9 or SLC22A1 or SLC25A20 or SLC25A29 or SLC22A4

95. MAR02773, EC 2.3.1.7
   (13Z,16Z)-docosadienoyl-CoA + L-carnitine <=> (13Z,16Z)-docosadienoylcarnitine + CoA + H+  (mitochondria)
   Genes: CRAT or CPT2

96. MAR02775
   10,13,16-docosatrienoylcarnitine [cytosol] + L-carnitine [mitochondria] <=> 10,13,16-docosatrienoylcarnitine [mitochondria] + L-carnitine [cytosol]
   Genes: SLC22A9 or SLC22A1 or SLC25A20 or SLC25A29 or SLC22A4

97. MAR02776, EC 2.3.1.7
   10,13,16-docosatrienoyl-CoA + L-carnitine <=> 10,13,16-docosatrienoylcarnitine + CoA  (mitochondria)
   Genes: CRAT or CPT2

98. MAR03519
   4(R),8-dimethyl-nonanoyl-CoA + L-carnitine <=> 4,8-dimethylnonanoylcarnitine + CoA  (mitochondria)

99. MAR03520
   4,8-dimethylnonanoylcarnitine [cytosol] + L-carnitine [mitochondria] => 4,8-dimethylnonanoylcarnitine [mitochondria] + L-carnitine [cytosol] Closed in the default model.

100. MAR08417
   2(S),6-dimethyl-heptanoyl-CoA + L-carnitine => 2,6-dimethylheptanoyl-carnitine + CoA  (mitochondria) Closed in the default model.

101. MAR08418
   2,6-dimethylheptanoyl-carnitine [cytosol] + L-carnitine [mitochondria] => 2,6-dimethylheptanoyl-carnitine [mitochondria] + L-carnitine [cytosol] Closed in the default model.

102. MAR02601, EC 2.3.1.7
   CoA + malonyl-carnitin => L-carnitine + malonyl-CoA  (mitochondria)
   Genes: CRAT or CPT2
   Evidence: PMID 1735445, 1988962, 2355017, 6361812, 7892212 Closed in the default model.

103. MAR02607, EC 2.3.1.7
   CoA + tridecanoylcarnitine => L-carnitine + tridecanoyl-CoA  (mitochondria)
   Genes: CRAT or CPT2 Closed in the default model.

104. MAR02610, EC 2.3.1.7
   CoA + tetradecanoylcarnitine => L-carnitine + myristoyl-CoA  (mitochondria)
   Genes: CRAT or CPT2 Closed in the default model.

105. MAR02630, EC 2.3.1.7
   CoA + L-palmitoylcarnitine => L-carnitine + palmitoyl-CoA  (mitochondria)
   Genes: CRAT or CPT2
   Evidence: PMID 1735445, 1988962, 2355017, 6361812, 7892212, 7711730 Closed in the default model.

106. MAR02640, EC 2.3.1.7
   CoA + palmitoleoyl-carnitine => L-carnitine + palmitoleoyl-CoA  (mitochondria)
   Genes: CRAT or CPT2
   Evidence: PMID 1735445, 1988962, 2355017, 6361812, 7892212 Closed in the default model.

107. MAR02662, EC 2.3.1.7
   CoA + octadecenoylcarnitine(7) => cis-vaccenoyl-CoA + L-carnitine  (mitochondria)
   Genes: CRAT or CPT2 Closed in the default model.

108. MAR02665, EC 2.3.1.7
   CoA + L-oleoylcarnitine => L-carnitine + oleoyl-CoA  (mitochondria)
   Genes: CRAT or CPT2
   Evidence: PMID 1735445, 1988962, 2355017, 6361812, 7892212 Closed in the default model.

109. MAR02713, EC 2.3.1.7
   CoA + octadecatrienoylcarnitine => L-carnitine + linolenoyl-CoA  (mitochondria)
   Genes: CRAT or CPT2 Closed in the default model.

110. MAR02745, EC 2.3.1.7
   CoA + linoleic-carnitine => L-carnitine + linoleoyl-CoA  (mitochondria)
   Genes: CRAT or CPT2

111. MAR02750, EC 2.3.1.7
   CoA + gamma-linolenoylcarnitine => gamma-linolenoyl-CoA + L-carnitine  (mitochondria)
   Genes: CRAT or CPT2 Closed in the default model.

112. MAR02758, EC 2.3.1.7
   arachidonyl-carnitine + CoA => arachidonyl-CoA + L-carnitine  (mitochondria)
   Genes: CRAT or CPT2 Closed in the default model.

Genes: SLC25A20, CRAT, CPT2, CROT, SLC25A29, SLC22A9, SLC22A1, SLC22A4